One subsystem of KBase model GCF_001559115.1, a genome-scale metabolic model of Staphylococcus simulans: 3 reactions and 4 genes.
The model file names no subsystems; reactions are grouped by the subsystem or pathway that their identifiers have in BiGG, VMH, KEGG or MetaCyc, so a group may be only a fragment of its pathway.

reaction | equation | compartment | EC | gene rule | PMID
D-erythrose 4-phosphate:NAD+ oxidoreductase | H2O + NAD + D-Erythrose4-phosphate -> NADH + 2 H+ + 4-Phosphoerythronate | cytosol | 1.2.1.72 | AL483_RS07610 | -
O-Phospho-4-hydroxy-L-threonine phospho-lyase (adding water) | H2O + 4-(Phosphonooxy)-threonine -> Phosphate + 4-Hydroxy-L-threonine | cytosol | 4.2.3.1 | AL483_RS05095 | -
Pyridoxal 5-phosphate synthase | L-Glutamine + Glyceraldehyde3-phosphate + D-Ribulose5-phosphate -> 3 H2O + Phosphate + Pyridoxal phosphate + L-Glutamate + H+ | cytosol | - | AL483_RS08975 or AL483_RS08980 | -

Subsystem: Vitamin B6 metabolism